One subsystem of AGORA 1.03 Anaerococcus hydrogenalis DSM 7454, a genome-scale metabolic model of Anaerococcus hydrogenalis DSM 7454: 9 reactions and 7 genes.

reaction | equation | compartment | EC | gene rule | PMID
NAD Kinase | ATP + NAD+ => ADP + H+ + NADP+ | cytosol | 2.7.1.23 | 561177.4.peg.754 | -
NAD kinase (dTTP) | dTTP + NAD+ => dTDP + H+ + NADP+ | cytosol | 2.7.1.23 | 561177.4.peg.754 | -
Purine-Nucleoside Phosphorylase | phosphate + N-Ribosylnicotinamide <=> H+ + Nicotinamide + alpha-D-Ribose 1-phosphate | cytosol | 2.4.2, 2.4.2.1 | 561177.4.peg.640 | -
nicotinamidase | H2O + Nicotinamide => Nicotinate + Ammonium | cytosol | 3.5.1.19 | 561177.4.peg.833 and 561177.4.peg.834 | -
NAPRTase | H+ + Nicotinate + 5-Phospho-alpha-D-ribose 1-diphosphate => Nicotinate D-ribonucleotide + Diphosphate | cytosol | 2.4.2.11 | 561177.4.peg.280 | -
Nicotinate-Nucleotide Adenylyltransferase | ATP + H+ + Nicotinate D-ribonucleotide => Deamino-NAD+ + Diphosphate | cytosol | 2.7.7.1, 2.7.7.18 | 561177.4.peg.691 | -
NAD synthase (nh3) | ATP + Deamino-NAD+ + Ammonium => AMP + H+ + NAD+ + Diphosphate | cytosol | 6.3.1.5, 6.3.5.1 | 561177.4.peg.1272 | -
NAD Synthase (Glutamine-Hydrolysing) | ATP + Deamino-NAD+ + L-glutamine + H2O => AMP + L-glutamate(1-) + H+ + NAD+ + Diphosphate | cytosol | 6.3.5.1 | 561177.4.peg.1272 | -
nucleotide phosphatase | H+ + Nicotinate + alpha-D-Ribose 1-phosphate <=> Nicotinate D-ribonucleoside + phosphate | cytosol | 2.4.2.1 | 561177.4.peg.640 | -

Subsystem: NAD metabolism